Transport, Inner Membrane in Bdellovibrio bacteriovorus HD100
Subsystem of KBase model GCF_000196175.1, a genome-scale metabolic model of Bdellovibrio bacteriovorus HD100. It holds 21 reactions and 21 genes.
The model file names no subsystems; reactions are grouped by the subsystem or pathway that their identifiers have in BiGG, VMH, KEGG or MetaCyc, so a group may be only a fragment of its pathway.

1. Na+/glutamate symport (rxn05298_c0)
   L-Glutamate [extracellular space] + Na+ [extracellular space] <=> L-Glutamate [cytosol] + Na+ [cytosol]
   Genes: gltS [BD_RS11975]

2. nonpolar-amino-acid-transporting ATPase (rxn05161_c0), EC 3.6.3.22
   H2O [cytosol] + ATP [cytosol] + L-Leucine [extracellular space] => ADP [cytosol] + Phosphate [cytosol] + H+ [cytosol] + L-Leucine [cytosol]
   Genes: BD_RS15495 or BD_RS17720 or BD_RS15485 or BD_RS15490 or BD_RS15480 or BD_RS15475

3. maltose transport via PEP:Pyr PTS (rxn05607_c0)
   Phosphoenolpyruvate [cytosol] + Maltose [extracellular space] <=> Pyruvate [cytosol] + maltose-6-phosphate [cytosol]
   Genes: BD_RS05600

4. ethanesulfonate transport via ABC system (rxn05552_c0)
   H2O [cytosol] + ATP [cytosol] + ethanesulfonate [extracellular space] => ADP [cytosol] + Phosphate [cytosol] + H+ [cytosol] + ethanesulfonate [cytosol]
   Genes: BD_RS12570

5. ATP phosphohydrolase (taurine-importing) (rxn05172_c0), EC 3.6.3.36, 3.A.1.17.-
   H2O [cytosol] + ATP [cytosol] + Taurine [extracellular space] => ADP [cytosol] + Phosphate [cytosol] + H+ [cytosol] + Taurine [cytosol]
   Genes: BD_RS12570

6. spermidine transport via ABC system (rxn05175_c0), EC 3.6.3.31
   H2O [cytosol] + ATP [cytosol] + Spermidine [extracellular space] => ADP [cytosol] + Phosphate [cytosol] + H+ [cytosol] + Spermidine [cytosol]
   Genes: BD_RS06450 and BD_RS06445 and BD_RS06440 and BD_RS16320 and BD_RS06455

7. putrescine transport via ABC system (rxn05163_c0), EC 3.6.3.31
   H2O [cytosol] + ATP [cytosol] + Putrescine [extracellular space] => ADP [cytosol] + Phosphate [cytosol] + H+ [cytosol] + Putrescine [cytosol]
   Genes: BD_RS06450 and BD_RS06445 and BD_RS06440 and BD_RS16320 and BD_RS06455

8. ATP phosphohydrolase (disaccharide-importing) (rxn05608_c0), EC 3.6.3.18
   H2O [cytosol] + ATP [cytosol] + Amylotriose [extracellular space] => ADP [cytosol] + Phosphate [cytosol] + H+ [cytosol] + Amylotriose [cytosol]
   Genes: BD_RS05600 or (BD_RS05585 and BD_RS05580 and BD_RS05590)

9. Maltose-ABC transport (rxn05170_c0), EC 3.6.3.18, 3.6.3.19, 3.A.1.1.-
   H2O [cytosol] + ATP [cytosol] + Maltose [extracellular space] => ADP [cytosol] + Phosphate [cytosol] + H+ [cytosol] + Maltose [cytosol]
   Genes: BD_RS05600 or BD_RS05580 or (BD_RS05585 and BD_RS05590)

10. acetoacetate transport via proton symport (rxn05484_c0)
   H+ [extracellular space] + Acetoacetate [extracellular space] <=> H+ [cytosol] + Acetoacetate [cytosol]
   Genes: BD_RS01130

11. Butyrate transport via proton symport, reversible (rxn05683_c0)
   H+ [extracellular space] + Butyrate [extracellular space] <=> H+ [cytosol] + Butyrate [cytosol]
   Genes: BD_RS01130

12. Isethionate transport via ABC system (rxn05594_c0)
   H2O [cytosol] + ATP [cytosol] + Isethionate [extracellular space] => ADP [cytosol] + Phosphate [cytosol] + H+ [cytosol] + Isethionate [cytosol]
   Genes: BD_RS12570

13. butanesulfonate transport via ABC system (rxn05512_c0)
   H2O [cytosol] + ATP [cytosol] + butanesulfonate [extracellular space] => ADP [cytosol] + Phosphate [cytosol] + H+ [cytosol] + butanesulfonate [cytosol]
   Genes: BD_RS12570

14. sulfoacetate transport via ABC system (rxn05656_c0)
   H2O [cytosol] + ATP [cytosol] + Sulfoacetate [extracellular space] => ADP [cytosol] + Phosphate [cytosol] + H+ [cytosol] + Sulfoacetate [cytosol]
   Genes: BD_RS12570

15. maltohexaose transport via ABC system (rxn10174_c0)
   H2O [cytosol] + ATP [cytosol] + Maltohexaose [extracellular space] => ADP [cytosol] + Phosphate [cytosol] + H+ [cytosol] + Maltohexaose [cytosol]
   Genes: BD_RS05600 or BD_RS05590 or BD_RS05585 or BD_RS05580

16. nonpolar-amino-acid-transporting ATPase (rxn05179_c0), EC 3.6.3.22
   H2O [cytosol] + ATP [cytosol] + L-Isoleucine [extracellular space] => ADP [cytosol] + Phosphate [cytosol] + H+ [cytosol] + L-Isoleucine [cytosol]
   Genes: BD_RS15495 or BD_RS17720 or BD_RS15485 or BD_RS15490 or BD_RS15480

17. methanesulfonate transport via ABC system (rxn05621_c0)
   H2O [cytosol] + ATP [cytosol] + methanesulfonate [extracellular space] => ADP [cytosol] + Phosphate [cytosol] + H+ [cytosol] + methanesulfonate [cytosol]
   Genes: BD_RS12570

18. nonpolar-amino-acid-transporting ATPase (rxn05168_c0), EC 3.6.3.22
   H2O [cytosol] + ATP [cytosol] + L-Valine [extracellular space] => ADP [cytosol] + Phosphate [cytosol] + H+ [cytosol] + L-Valine [cytosol]
   Genes: BD_RS15495 or BD_RS17720 or BD_RS15485 or BD_RS15490 or BD_RS15480

19. thiamine transport via ABC system (rxn05177_c0), EC 7.6.2.p
   H2O [cytosol] + ATP [cytosol] + Thiamin [extracellular space] => ADP [cytosol] + Phosphate [cytosol] + H+ [cytosol] + Thiamin [cytosol]
   Genes: BD_RS02705 and BD_RS02710 and BD_RS02700

20. manganese transport in via proton symport (rxn05618_c0), EC 2.A.55.-.-
   Mn2+ [extracellular space] + H+ [extracellular space] => Mn2+ [cytosol] + H+ [cytosol]

21. D-glucose transport via PEP:Pyr PTS (rxn05226_c0)
   D-Glucose [extracellular space] + Phosphoenolpyruvate [cytosol] => Pyruvate [cytosol] + D-glucose-6-phosphate [cytosol]

Genes: gltS, BD_RS15495, BD_RS17720, BD_RS15485, BD_RS15490, BD_RS15480, BD_RS15475, BD_RS05600, BD_RS12570, BD_RS06450, BD_RS06445, BD_RS06440, BD_RS16320, BD_RS06455, BD_RS05585, BD_RS05580, BD_RS05590, BD_RS01130, BD_RS02705, BD_RS02710, BD_RS02700